Methane metabolism in Helicobacter pylori P12
Subsystem of AGORA2 Helicobacter pylori P12, a genome-scale metabolic model of Helicobacter pylori P12, version 2.01. It holds 3 reactions and 2 genes.
Reactions are grouped by the subsystem they have in other AGORA2 strains.

- alpha,beta-Dihydroxyethyl-ThDP + formaldehyde <-> glycerone + H+ + Thiamine diphosphate in the cytoplasm. alpha,beta-Dihydroxyethyl-TPP:formaldehyde glycolaldehydetransferase, encoded by WP_012569307.1.
- formaldehyde + D-xylulose 5-phosphate(2-) <-> glycerone + Glyceraldehyde 3-phosphate in the cytoplasm. D-Xylulose-5-phosphate:formaldehyde glycolaldehydetransferase, encoded by WP_012569307.1.
- 5,10-Methylenetetrahydromethanopterin + NADP+ <-> 5,10-Methenyl-5,6,7,8-tetrahydromethanopterin + NADPH in the cytoplasm. 5,10-Methylenetetrahydromethanopterin: NADP+ Oxidoreductase, encoded by WP_001169334.1.

Genes: WP_012569307.1, WP_001169334.1